Transport in an organism or community that the file does not name (part 21 of 67)
Subsystem of HepG2_ecModel (SysBioChalmers/EnzymeConstrained_humanModels), a genome-scale metabolic model of an organism or community that the file does not name. It holds 14305 reactions and 619 genes.
The model file names no subsystems; reactions are grouped by the subsystem or pathway that their identifiers have in BiGG, VMH, KEGG or MetaCyc, so a group may be only a fragment of its pathway.

4424. (No7) (HMR_1043No7)
   4.14594e-07 prot_Q98234 [extracellular] + pmet_HMR_1043 [cytosol] → hepoxilin A3 [cytosol]

4425. (No1) (HMR_1048No1)
   4.14594e-07 prot_Q96SL4 [extracellular] + pmet_HMR_1048 [peroxisome] → hepoxilin A3 [peroxisome]

4426. (No2) (HMR_1048No2)
   1.32749e-08 prot_P30041 [extracellular] + pmet_HMR_1048 [peroxisome] → hepoxilin A3 [peroxisome]

4427. (No3) (HMR_1048No3)
   4.14594e-07 prot_Q8TED1 [extracellular] + pmet_HMR_1048 [peroxisome] → hepoxilin A3 [peroxisome]

4428. (No4) (HMR_1048No4)
   3.0525e-06 prot_P36969 [extracellular] + pmet_HMR_1048 [peroxisome] → hepoxilin A3 [peroxisome]

4429. (No5) (HMR_1048No5)
   4.14594e-07 prot_P18283 [extracellular] + pmet_HMR_1048 [peroxisome] → hepoxilin A3 [peroxisome]

4430. (No6) (HMR_1048No6)
   4.14594e-07 prot_P22352 [extracellular] + pmet_HMR_1048 [peroxisome] → hepoxilin A3 [peroxisome]

4431. (No7) (HMR_1048No7)
   4.14594e-07 prot_Q98234 [extracellular] + pmet_HMR_1048 [peroxisome] → hepoxilin A3 [peroxisome]

4432. (No1) (HMR_1049No1)
   4.14594e-07 prot_Q96SL4 [extracellular] + pmet_HMR_1049 [endoplasmic reticulum] → hepoxilin A3 [endoplasmic reticulum]

4433. (No2) (HMR_1049No2)
   1.32749e-08 prot_P30041 [extracellular] + pmet_HMR_1049 [endoplasmic reticulum] → hepoxilin A3 [endoplasmic reticulum]

4434. (No3) (HMR_1049No3)
   4.14594e-07 prot_Q8TED1 [extracellular] + pmet_HMR_1049 [endoplasmic reticulum] → hepoxilin A3 [endoplasmic reticulum]

4435. (No4) (HMR_1049No4)
   3.0525e-06 prot_P36969 [extracellular] + pmet_HMR_1049 [endoplasmic reticulum] → hepoxilin A3 [endoplasmic reticulum]

4436. (No5) (HMR_1049No5)
   4.14594e-07 prot_P18283 [extracellular] + pmet_HMR_1049 [endoplasmic reticulum] → hepoxilin A3 [endoplasmic reticulum]

4437. (No6) (HMR_1049No6)
   4.14594e-07 prot_P22352 [extracellular] + pmet_HMR_1049 [endoplasmic reticulum] → hepoxilin A3 [endoplasmic reticulum]

4438. (No7) (HMR_1049No7)
   4.14594e-07 prot_Q98234 [extracellular] + pmet_HMR_1049 [endoplasmic reticulum] → hepoxilin A3 [endoplasmic reticulum]

4439. (No1) (HMR_1050No1)
   2.02758e-07 prot_P10620 [extracellular] + pmet_HMR_1050 [cytosol] → hepoxilin A3-c [cytosol]

4440. (No2) (HMR_1050No2)
   2.02758e-07 prot_Q9H4Y5 [extracellular] + pmet_HMR_1050 [cytosol] → hepoxilin A3-c [cytosol]

4441. (No3) (HMR_1050No3)
   2.02758e-07 prot_Q99735 [extracellular] + pmet_HMR_1050 [cytosol] → hepoxilin A3-c [cytosol]

4442. (No4) (HMR_1050No4)
   2.02758e-07 prot_O43708 [extracellular] + pmet_HMR_1050 [cytosol] → hepoxilin A3-c [cytosol]

4443. (No5) (HMR_1050No5)
   2.02758e-07 prot_P09488 [extracellular] + pmet_HMR_1050 [cytosol] → hepoxilin A3-c [cytosol]

4444. (No6) (HMR_1050No6)
   2.02758e-07 prot_P21266 [extracellular] + pmet_HMR_1050 [cytosol] → hepoxilin A3-c [cytosol]

4445. (No7) (HMR_1050No7)
   2.02758e-07 prot_O14880 [extracellular] + pmet_HMR_1050 [cytosol] → hepoxilin A3-c [cytosol]

4446. (No8) (HMR_1050No8)
   2.02758e-07 prot_P78417 [extracellular] + pmet_HMR_1050 [cytosol] → hepoxilin A3-c [cytosol]

4447. (No9) (HMR_1050No9)
   2.02758e-07 prot_Q03013 [extracellular] + pmet_HMR_1050 [cytosol] → hepoxilin A3-c [cytosol]

4448. (No10) (HMR_1050No10)
   2.02758e-07 prot_O15217 [extracellular] + pmet_HMR_1050 [cytosol] → hepoxilin A3-c [cytosol]

4449. (No11) (HMR_1050No11)
   2.02758e-07 prot_Q9Y2Q3 [extracellular] + pmet_HMR_1050 [cytosol] → hepoxilin A3-c [cytosol]

4450. (No12) (HMR_1050No12)
   2.02758e-07 prot_P28161 [extracellular] + pmet_HMR_1050 [cytosol] → hepoxilin A3-c [cytosol]

4451. (No13) (HMR_1050No13)
   2.02758e-07 prot_P08263 [extracellular] + pmet_HMR_1050 [cytosol] → hepoxilin A3-c [cytosol]

4452. (No14) (HMR_1050No14)
   2.02758e-07 prot_P09210 [extracellular] + pmet_HMR_1050 [cytosol] → hepoxilin A3-c [cytosol]

4453. (No1) (HMR_1054No1)
   2.02758e-07 prot_P10620 [extracellular] + pmet_HMR_1054 [peroxisome] → hepoxilin A3-c [peroxisome]

4454. (No2) (HMR_1054No2)
   2.02758e-07 prot_Q9H4Y5 [extracellular] + pmet_HMR_1054 [peroxisome] → hepoxilin A3-c [peroxisome]

4455. (No3) (HMR_1054No3)
   2.02758e-07 prot_Q99735 [extracellular] + pmet_HMR_1054 [peroxisome] → hepoxilin A3-c [peroxisome]

4456. (No4) (HMR_1054No4)
   2.02758e-07 prot_O43708 [extracellular] + pmet_HMR_1054 [peroxisome] → hepoxilin A3-c [peroxisome]

4457. (No5) (HMR_1054No5)
   2.02758e-07 prot_P09488 [extracellular] + pmet_HMR_1054 [peroxisome] → hepoxilin A3-c [peroxisome]

4458. (No6) (HMR_1054No6)
   2.02758e-07 prot_P21266 [extracellular] + pmet_HMR_1054 [peroxisome] → hepoxilin A3-c [peroxisome]

4459. (No7) (HMR_1054No7)
   2.02758e-07 prot_O14880 [extracellular] + pmet_HMR_1054 [peroxisome] → hepoxilin A3-c [peroxisome]

4460. (No8) (HMR_1054No8)
   2.02758e-07 prot_P78417 [extracellular] + pmet_HMR_1054 [peroxisome] → hepoxilin A3-c [peroxisome]

4461. (No9) (HMR_1054No9)
   2.02758e-07 prot_Q03013 [extracellular] + pmet_HMR_1054 [peroxisome] → hepoxilin A3-c [peroxisome]

4462. (No10) (HMR_1054No10)
   2.02758e-07 prot_O15217 [extracellular] + pmet_HMR_1054 [peroxisome] → hepoxilin A3-c [peroxisome]

4463. (No11) (HMR_1054No11)
   2.02758e-07 prot_Q9Y2Q3 [extracellular] + pmet_HMR_1054 [peroxisome] → hepoxilin A3-c [peroxisome]

4464. (No12) (HMR_1054No12)
   2.02758e-07 prot_P28161 [extracellular] + pmet_HMR_1054 [peroxisome] → hepoxilin A3-c [peroxisome]

4465. (No13) (HMR_1054No13)
   2.02758e-07 prot_P08263 [extracellular] + pmet_HMR_1054 [peroxisome] → hepoxilin A3-c [peroxisome]

4466. (No14) (HMR_1054No14)
   2.02758e-07 prot_P09210 [extracellular] + pmet_HMR_1054 [peroxisome] → hepoxilin A3-c [peroxisome]

4467. (No1) (HMR_1055No1)
   5.55556e-05 prot_P34913 [extracellular] + pmet_HMR_1055 [cytosol] → trioxilin A3 [cytosol]

4468. (No2) (HMR_1055No2)
   0.000207452 prot_P07099 [extracellular] + pmet_HMR_1055 [cytosol] → trioxilin A3 [cytosol]

4469. (No1) (HMR_1057No1)
   5.55556e-05 prot_P34913 [extracellular] + pmet_HMR_1057 [endoplasmic reticulum] → trioxilin A3 [endoplasmic reticulum]

4470. (No2) (HMR_1057No2)
   0.000207452 prot_P07099 [extracellular] + pmet_HMR_1057 [endoplasmic reticulum] → trioxilin A3 [endoplasmic reticulum]

4471. (No1) (HMR_1058No1)
   5.55556e-05 prot_P34913 [extracellular] + pmet_HMR_1058 [peroxisome] → trioxilin A3 [peroxisome]

4472. (No2) (HMR_1058No2)
   0.000207452 prot_P07099 [extracellular] + pmet_HMR_1058 [peroxisome] → trioxilin A3 [peroxisome]

4473. (No1) (HMR_1059No1)
   0.000606502 prot_Q9HBI6 [extracellular] + pmet_HMR_1059 [cytosol] → 20-OH-hepoxilin A3 [cytosol] + H2O [cytosol] + NADP+ [cytosol]

4474. (No2) (HMR_1059No2)
   0.000606502 prot_P78329 [extracellular] + pmet_HMR_1059 [cytosol] → 20-OH-hepoxilin A3 [cytosol] + H2O [cytosol] + NADP+ [cytosol]

4475. (No3) (HMR_1059No3)
   9.10747e-06 prot_Q08477 [extracellular] + pmet_HMR_1059 [cytosol] → 20-OH-hepoxilin A3 [cytosol] + H2O [cytosol] + NADP+ [cytosol]

4476. (No1) (HMR_1061No1)
   0.000606502 prot_Q9HBI6 [extracellular] + pmet_HMR_1061 [endoplasmic reticulum] → 20-OH-hepoxilin A3 [endoplasmic reticulum] + H2O [endoplasmic reticulum] + NADP+ [endoplasmic reticulum]

4477. (No2) (HMR_1061No2)
   0.000606502 prot_P78329 [extracellular] + pmet_HMR_1061 [endoplasmic reticulum] → 20-OH-hepoxilin A3 [endoplasmic reticulum] + H2O [endoplasmic reticulum] + NADP+ [endoplasmic reticulum]

4478. (No3) (HMR_1061No3)
   9.10747e-06 prot_Q08477 [extracellular] + pmet_HMR_1061 [endoplasmic reticulum] → 20-OH-hepoxilin A3 [endoplasmic reticulum] + H2O [endoplasmic reticulum] + NADP+ [endoplasmic reticulum]

4479. (No1) (HMR_1065No1)
   1.87688e-05 prot_P09110 [extracellular] + pmet_HMR_1065 [cytosol] → 9,10-epoxy-(6Z,12Z)-octadecadienoic acid [cytosol] + acetyl-CoA [cytosol] + AMP [cytosol] + H2O2 [cytosol] + NADH [cytosol] + PPi [cytosol]

4480. (No2) (HMR_1065No2)
   1.52877e-07 prot_Q99714 [extracellular] + pmet_HMR_1065 [cytosol] → 9,10-epoxy-(6Z,12Z)-octadecadienoic acid [cytosol] + acetyl-CoA [cytosol] + AMP [cytosol] + H2O2 [cytosol] + NADH [cytosol] + PPi [cytosol]

4481. (No3) (HMR_1065No3)
   2.38368e-06 prot_P40939 [extracellular] + pmet_HMR_1065 [cytosol] → 9,10-epoxy-(6Z,12Z)-octadecadienoic acid [cytosol] + acetyl-CoA [cytosol] + AMP [cytosol] + H2O2 [cytosol] + NADH [cytosol] + PPi [cytosol]

4482. (No4) (HMR_1065No4)
   12.8601 prot_O15254 [extracellular] + pmet_HMR_1065 [cytosol] → 9,10-epoxy-(6Z,12Z)-octadecadienoic acid [cytosol] + acetyl-CoA [cytosol] + AMP [cytosol] + H2O2 [cytosol] + NADH [cytosol] + PPi [cytosol]

4483. (No5) (HMR_1065No5)
   8.41751e-07 prot_O00154 [extracellular] + pmet_HMR_1065 [cytosol] → 9,10-epoxy-(6Z,12Z)-octadecadienoic acid [cytosol] + acetyl-CoA [cytosol] + AMP [cytosol] + H2O2 [cytosol] + NADH [cytosol] + PPi [cytosol]

4484. (No6) (HMR_1065No6)
   pmet_HMR_1065 [cytosol] + 1.59642e-07 prot_O14734 [extracellular] → 9,10-epoxy-(6Z,12Z)-octadecadienoic acid [cytosol] + acetyl-CoA [cytosol] + AMP [cytosol] + H2O2 [cytosol] + NADH [cytosol] + PPi [cytosol]

4485. (No7) (HMR_1065No7)
   8.41751e-07 prot_P49753 [extracellular] + pmet_HMR_1065 [cytosol] → 9,10-epoxy-(6Z,12Z)-octadecadienoic acid [cytosol] + acetyl-CoA [cytosol] + AMP [cytosol] + H2O2 [cytosol] + NADH [cytosol] + PPi [cytosol]

4486. (No8) (HMR_1065No8)
   4.90167e-08 prot_P30084 [extracellular] + pmet_HMR_1065 [cytosol] → 9,10-epoxy-(6Z,12Z)-octadecadienoic acid [cytosol] + acetyl-CoA [cytosol] + AMP [cytosol] + H2O2 [cytosol] + NADH [cytosol] + PPi [cytosol]

4487. (No9) (HMR_1065No9)
   pmet_HMR_1065 [cytosol] + 4.62963e-05 prot_Q6PCB7 [extracellular] → 9,10-epoxy-(6Z,12Z)-octadecadienoic acid [cytosol] + acetyl-CoA [cytosol] + AMP [cytosol] + H2O2 [cytosol] + NADH [cytosol] + PPi [cytosol]

4488. (No10) (HMR_1065No10)
   1.41723e-06 prot_P51659 [extracellular] + pmet_HMR_1065 [cytosol] → 9,10-epoxy-(6Z,12Z)-octadecadienoic acid [cytosol] + acetyl-CoA [cytosol] + AMP [cytosol] + H2O2 [cytosol] + NADH [cytosol] + PPi [cytosol]

4489. (No11) (HMR_1065No11)
   1.87688e-05 prot_P55084 [extracellular] + pmet_HMR_1065 [cytosol] → 9,10-epoxy-(6Z,12Z)-octadecadienoic acid [cytosol] + acetyl-CoA [cytosol] + AMP [cytosol] + H2O2 [cytosol] + NADH [cytosol] + PPi [cytosol]

4490. (No12) (HMR_1065No12)
   1.52877e-07 prot_Q16836 [extracellular] + pmet_HMR_1065 [cytosol] → 9,10-epoxy-(6Z,12Z)-octadecadienoic acid [cytosol] + acetyl-CoA [cytosol] + AMP [cytosol] + H2O2 [cytosol] + NADH [cytosol] + PPi [cytosol]

4491. (No13) (HMR_1065No13)
   0.00957854 prot_O14975 [extracellular] + pmet_HMR_1065 [cytosol] → 9,10-epoxy-(6Z,12Z)-octadecadienoic acid [cytosol] + acetyl-CoA [cytosol] + AMP [cytosol] + H2O2 [cytosol] + NADH [cytosol] + PPi [cytosol]

4492. (No14) (HMR_1065No14)
   pmet_HMR_1065 [cytosol] + 4.62963e-05 prot_Q5K4L6 [extracellular] → 9,10-epoxy-(6Z,12Z)-octadecadienoic acid [cytosol] + acetyl-CoA [cytosol] + AMP [cytosol] + H2O2 [cytosol] + NADH [cytosol] + PPi [cytosol]

4493. (No15) (HMR_1065No15)
   pmet_HMR_1065 [cytosol] + 4.62963e-05 prot_Q4L235 [extracellular] → 9,10-epoxy-(6Z,12Z)-octadecadienoic acid [cytosol] + acetyl-CoA [cytosol] + AMP [cytosol] + H2O2 [cytosol] + NADH [cytosol] + PPi [cytosol]

4494. (No16) (HMR_1065No16)
   12.8601 prot_Q15067 [extracellular] + pmet_HMR_1065 [cytosol] → 9,10-epoxy-(6Z,12Z)-octadecadienoic acid [cytosol] + acetyl-CoA [cytosol] + AMP [cytosol] + H2O2 [cytosol] + NADH [cytosol] + PPi [cytosol]

4495. (No17) (HMR_1065No17)
   pmet_HMR_1065 [cytosol] + 4.62963e-05 prot_Q96CM8 [extracellular] → 9,10-epoxy-(6Z,12Z)-octadecadienoic acid [cytosol] + acetyl-CoA [cytosol] + AMP [cytosol] + H2O2 [cytosol] + NADH [cytosol] + PPi [cytosol]

4496. (No18) (HMR_1065No18)
   pmet_HMR_1065 [cytosol] + 4.62963e-05 prot_Q6P1M0 [extracellular] → 9,10-epoxy-(6Z,12Z)-octadecadienoic acid [cytosol] + acetyl-CoA [cytosol] + AMP [cytosol] + H2O2 [cytosol] + NADH [cytosol] + PPi [cytosol]

4497. (No19) (HMR_1065No19)
   1.87688e-05 prot_P42765 [extracellular] + pmet_HMR_1065 [cytosol] → 9,10-epoxy-(6Z,12Z)-octadecadienoic acid [cytosol] + acetyl-CoA [cytosol] + AMP [cytosol] + H2O2 [cytosol] + NADH [cytosol] + PPi [cytosol]

4498. (No20) (HMR_1065No20)
   pmet_HMR_1065 [cytosol] + 4.62963e-05 prot_Q4G176 [extracellular] → 9,10-epoxy-(6Z,12Z)-octadecadienoic acid [cytosol] + acetyl-CoA [cytosol] + AMP [cytosol] + H2O2 [cytosol] + NADH [cytosol] + PPi [cytosol]

4499. (No21) (HMR_1065No21)
   8.41751e-07 prot_Q86TX2 [extracellular] + pmet_HMR_1065 [cytosol] → 9,10-epoxy-(6Z,12Z)-octadecadienoic acid [cytosol] + acetyl-CoA [cytosol] + AMP [cytosol] + H2O2 [cytosol] + NADH [cytosol] + PPi [cytosol]

4500. (No22) (HMR_1065No22)
   pmet_HMR_1065 [cytosol] + 4.56121e-06 prot_Q9UHK6 [extracellular] → 9,10-epoxy-(6Z,12Z)-octadecadienoic acid [cytosol] + acetyl-CoA [cytosol] + AMP [cytosol] + H2O2 [cytosol] + NADH [cytosol] + PPi [cytosol]

4501. (No1) (HMR_1067No1)
   1.87688e-05 prot_P09110 [extracellular] + pmet_HMR_1067 [cytosol] → 5,6-epoxy-(8Z)-tetradecenoic acid [cytosol] + acetyl-CoA [cytosol] + AMP [cytosol] + H2O2 [cytosol] + NADH [cytosol] + PPi [cytosol]

4502. (No2) (HMR_1067No2)
   1.52877e-07 prot_Q99714 [extracellular] + pmet_HMR_1067 [cytosol] → 5,6-epoxy-(8Z)-tetradecenoic acid [cytosol] + acetyl-CoA [cytosol] + AMP [cytosol] + H2O2 [cytosol] + NADH [cytosol] + PPi [cytosol]

4503. (No3) (HMR_1067No3)
   2.38368e-06 prot_P40939 [extracellular] + pmet_HMR_1067 [cytosol] → 5,6-epoxy-(8Z)-tetradecenoic acid [cytosol] + acetyl-CoA [cytosol] + AMP [cytosol] + H2O2 [cytosol] + NADH [cytosol] + PPi [cytosol]

4504. (No4) (HMR_1067No4)
   12.8601 prot_O15254 [extracellular] + pmet_HMR_1067 [cytosol] → 5,6-epoxy-(8Z)-tetradecenoic acid [cytosol] + acetyl-CoA [cytosol] + AMP [cytosol] + H2O2 [cytosol] + NADH [cytosol] + PPi [cytosol]

4505. (No5) (HMR_1067No5)
   8.41751e-07 prot_O00154 [extracellular] + pmet_HMR_1067 [cytosol] → 5,6-epoxy-(8Z)-tetradecenoic acid [cytosol] + acetyl-CoA [cytosol] + AMP [cytosol] + H2O2 [cytosol] + NADH [cytosol] + PPi [cytosol]

4506. (No6) (HMR_1067No6)
   1.59642e-07 prot_O14734 [extracellular] + pmet_HMR_1067 [cytosol] → 5,6-epoxy-(8Z)-tetradecenoic acid [cytosol] + acetyl-CoA [cytosol] + AMP [cytosol] + H2O2 [cytosol] + NADH [cytosol] + PPi [cytosol]

4507. (No7) (HMR_1067No7)
   8.41751e-07 prot_P49753 [extracellular] + pmet_HMR_1067 [cytosol] → 5,6-epoxy-(8Z)-tetradecenoic acid [cytosol] + acetyl-CoA [cytosol] + AMP [cytosol] + H2O2 [cytosol] + NADH [cytosol] + PPi [cytosol]

4508. (No8) (HMR_1067No8)
   4.90167e-08 prot_P30084 [extracellular] + pmet_HMR_1067 [cytosol] → 5,6-epoxy-(8Z)-tetradecenoic acid [cytosol] + acetyl-CoA [cytosol] + AMP [cytosol] + H2O2 [cytosol] + NADH [cytosol] + PPi [cytosol]

4509. (No9) (HMR_1067No9)
   4.62963e-05 prot_Q6PCB7 [extracellular] + pmet_HMR_1067 [cytosol] → 5,6-epoxy-(8Z)-tetradecenoic acid [cytosol] + acetyl-CoA [cytosol] + AMP [cytosol] + H2O2 [cytosol] + NADH [cytosol] + PPi [cytosol]

4510. (No10) (HMR_1067No10)
   1.41723e-06 prot_P51659 [extracellular] + pmet_HMR_1067 [cytosol] → 5,6-epoxy-(8Z)-tetradecenoic acid [cytosol] + acetyl-CoA [cytosol] + AMP [cytosol] + H2O2 [cytosol] + NADH [cytosol] + PPi [cytosol]

4511. (No11) (HMR_1067No11)
   1.87688e-05 prot_P55084 [extracellular] + pmet_HMR_1067 [cytosol] → 5,6-epoxy-(8Z)-tetradecenoic acid [cytosol] + acetyl-CoA [cytosol] + AMP [cytosol] + H2O2 [cytosol] + NADH [cytosol] + PPi [cytosol]

4512. (No12) (HMR_1067No12)
   1.52877e-07 prot_Q16836 [extracellular] + pmet_HMR_1067 [cytosol] → 5,6-epoxy-(8Z)-tetradecenoic acid [cytosol] + acetyl-CoA [cytosol] + AMP [cytosol] + H2O2 [cytosol] + NADH [cytosol] + PPi [cytosol]

4513. (No13) (HMR_1067No13)
   0.00957854 prot_O14975 [extracellular] + pmet_HMR_1067 [cytosol] → 5,6-epoxy-(8Z)-tetradecenoic acid [cytosol] + acetyl-CoA [cytosol] + AMP [cytosol] + H2O2 [cytosol] + NADH [cytosol] + PPi [cytosol]

4514. (No14) (HMR_1067No14)
   4.62963e-05 prot_Q5K4L6 [extracellular] + pmet_HMR_1067 [cytosol] → 5,6-epoxy-(8Z)-tetradecenoic acid [cytosol] + acetyl-CoA [cytosol] + AMP [cytosol] + H2O2 [cytosol] + NADH [cytosol] + PPi [cytosol]

4515. (No15) (HMR_1067No15)
   4.62963e-05 prot_Q4L235 [extracellular] + pmet_HMR_1067 [cytosol] → 5,6-epoxy-(8Z)-tetradecenoic acid [cytosol] + acetyl-CoA [cytosol] + AMP [cytosol] + H2O2 [cytosol] + NADH [cytosol] + PPi [cytosol]

4516. (No16) (HMR_1067No16)
   12.8601 prot_Q15067 [extracellular] + pmet_HMR_1067 [cytosol] → 5,6-epoxy-(8Z)-tetradecenoic acid [cytosol] + acetyl-CoA [cytosol] + AMP [cytosol] + H2O2 [cytosol] + NADH [cytosol] + PPi [cytosol]

4517. (No17) (HMR_1067No17)
   4.62963e-05 prot_Q96CM8 [extracellular] + pmet_HMR_1067 [cytosol] → 5,6-epoxy-(8Z)-tetradecenoic acid [cytosol] + acetyl-CoA [cytosol] + AMP [cytosol] + H2O2 [cytosol] + NADH [cytosol] + PPi [cytosol]

4518. (No18) (HMR_1067No18)
   4.62963e-05 prot_Q6P1M0 [extracellular] + pmet_HMR_1067 [cytosol] → 5,6-epoxy-(8Z)-tetradecenoic acid [cytosol] + acetyl-CoA [cytosol] + AMP [cytosol] + H2O2 [cytosol] + NADH [cytosol] + PPi [cytosol]

4519. (No19) (HMR_1067No19)
   1.87688e-05 prot_P42765 [extracellular] + pmet_HMR_1067 [cytosol] → 5,6-epoxy-(8Z)-tetradecenoic acid [cytosol] + acetyl-CoA [cytosol] + AMP [cytosol] + H2O2 [cytosol] + NADH [cytosol] + PPi [cytosol]

4520. (No20) (HMR_1067No20)
   4.62963e-05 prot_Q4G176 [extracellular] + pmet_HMR_1067 [cytosol] → 5,6-epoxy-(8Z)-tetradecenoic acid [cytosol] + acetyl-CoA [cytosol] + AMP [cytosol] + H2O2 [cytosol] + NADH [cytosol] + PPi [cytosol]

4521. (No21) (HMR_1067No21)
   8.41751e-07 prot_Q86TX2 [extracellular] + pmet_HMR_1067 [cytosol] → 5,6-epoxy-(8Z)-tetradecenoic acid [cytosol] + acetyl-CoA [cytosol] + AMP [cytosol] + H2O2 [cytosol] + NADH [cytosol] + PPi [cytosol]

4522. (No22) (HMR_1067No22)
   4.56121e-06 prot_Q9UHK6 [extracellular] + pmet_HMR_1067 [cytosol] → 5,6-epoxy-(8Z)-tetradecenoic acid [cytosol] + acetyl-CoA [cytosol] + AMP [cytosol] + H2O2 [cytosol] + NADH [cytosol] + PPi [cytosol]

4523. (No1) (HMR_1068No1)
   1.87688e-05 prot_P09110 [extracellular] + pmet_HMR_1068 [cytosol] → 12,13-epoxy-(6Z,9Z)-octadecadienoic acid [cytosol] + acetyl-CoA [cytosol] + AMP [cytosol] + H2O2 [cytosol] + NADH [cytosol] + PPi [cytosol]

4524. (No2) (HMR_1068No2)
   1.52877e-07 prot_Q99714 [extracellular] + pmet_HMR_1068 [cytosol] → 12,13-epoxy-(6Z,9Z)-octadecadienoic acid [cytosol] + acetyl-CoA [cytosol] + AMP [cytosol] + H2O2 [cytosol] + NADH [cytosol] + PPi [cytosol]

4525. (No3) (HMR_1068No3)
   2.38368e-06 prot_P40939 [extracellular] + pmet_HMR_1068 [cytosol] → 12,13-epoxy-(6Z,9Z)-octadecadienoic acid [cytosol] + acetyl-CoA [cytosol] + AMP [cytosol] + H2O2 [cytosol] + NADH [cytosol] + PPi [cytosol]

4526. (No4) (HMR_1068No4)
   12.8601 prot_O15254 [extracellular] + pmet_HMR_1068 [cytosol] → 12,13-epoxy-(6Z,9Z)-octadecadienoic acid [cytosol] + acetyl-CoA [cytosol] + AMP [cytosol] + H2O2 [cytosol] + NADH [cytosol] + PPi [cytosol]

4527. (No5) (HMR_1068No5)
   8.41751e-07 prot_O00154 [extracellular] + pmet_HMR_1068 [cytosol] → 12,13-epoxy-(6Z,9Z)-octadecadienoic acid [cytosol] + acetyl-CoA [cytosol] + AMP [cytosol] + H2O2 [cytosol] + NADH [cytosol] + PPi [cytosol]

4528. (No6) (HMR_1068No6)
   1.59642e-07 prot_O14734 [extracellular] + pmet_HMR_1068 [cytosol] → 12,13-epoxy-(6Z,9Z)-octadecadienoic acid [cytosol] + acetyl-CoA [cytosol] + AMP [cytosol] + H2O2 [cytosol] + NADH [cytosol] + PPi [cytosol]

4529. (No7) (HMR_1068No7)
   8.41751e-07 prot_P49753 [extracellular] + pmet_HMR_1068 [cytosol] → 12,13-epoxy-(6Z,9Z)-octadecadienoic acid [cytosol] + acetyl-CoA [cytosol] + AMP [cytosol] + H2O2 [cytosol] + NADH [cytosol] + PPi [cytosol]

4530. (No8) (HMR_1068No8)
   4.90167e-08 prot_P30084 [extracellular] + pmet_HMR_1068 [cytosol] → 12,13-epoxy-(6Z,9Z)-octadecadienoic acid [cytosol] + acetyl-CoA [cytosol] + AMP [cytosol] + H2O2 [cytosol] + NADH [cytosol] + PPi [cytosol]

4531. (No9) (HMR_1068No9)
   4.62963e-05 prot_Q6PCB7 [extracellular] + pmet_HMR_1068 [cytosol] → 12,13-epoxy-(6Z,9Z)-octadecadienoic acid [cytosol] + acetyl-CoA [cytosol] + AMP [cytosol] + H2O2 [cytosol] + NADH [cytosol] + PPi [cytosol]

4532. (No10) (HMR_1068No10)
   1.41723e-06 prot_P51659 [extracellular] + pmet_HMR_1068 [cytosol] → 12,13-epoxy-(6Z,9Z)-octadecadienoic acid [cytosol] + acetyl-CoA [cytosol] + AMP [cytosol] + H2O2 [cytosol] + NADH [cytosol] + PPi [cytosol]

4533. (No11) (HMR_1068No11)
   1.87688e-05 prot_P55084 [extracellular] + pmet_HMR_1068 [cytosol] → 12,13-epoxy-(6Z,9Z)-octadecadienoic acid [cytosol] + acetyl-CoA [cytosol] + AMP [cytosol] + H2O2 [cytosol] + NADH [cytosol] + PPi [cytosol]

4534. (No12) (HMR_1068No12)
   1.52877e-07 prot_Q16836 [extracellular] + pmet_HMR_1068 [cytosol] → 12,13-epoxy-(6Z,9Z)-octadecadienoic acid [cytosol] + acetyl-CoA [cytosol] + AMP [cytosol] + H2O2 [cytosol] + NADH [cytosol] + PPi [cytosol]

4535. (No13) (HMR_1068No13)
   0.00957854 prot_O14975 [extracellular] + pmet_HMR_1068 [cytosol] → 12,13-epoxy-(6Z,9Z)-octadecadienoic acid [cytosol] + acetyl-CoA [cytosol] + AMP [cytosol] + H2O2 [cytosol] + NADH [cytosol] + PPi [cytosol]

4536. (No14) (HMR_1068No14)
   4.62963e-05 prot_Q5K4L6 [extracellular] + pmet_HMR_1068 [cytosol] → 12,13-epoxy-(6Z,9Z)-octadecadienoic acid [cytosol] + acetyl-CoA [cytosol] + AMP [cytosol] + H2O2 [cytosol] + NADH [cytosol] + PPi [cytosol]

4537. (No15) (HMR_1068No15)
   4.62963e-05 prot_Q4L235 [extracellular] + pmet_HMR_1068 [cytosol] → 12,13-epoxy-(6Z,9Z)-octadecadienoic acid [cytosol] + acetyl-CoA [cytosol] + AMP [cytosol] + H2O2 [cytosol] + NADH [cytosol] + PPi [cytosol]

4538. (No16) (HMR_1068No16)
   12.8601 prot_Q15067 [extracellular] + pmet_HMR_1068 [cytosol] → 12,13-epoxy-(6Z,9Z)-octadecadienoic acid [cytosol] + acetyl-CoA [cytosol] + AMP [cytosol] + H2O2 [cytosol] + NADH [cytosol] + PPi [cytosol]

4539. (No17) (HMR_1068No17)
   4.62963e-05 prot_Q96CM8 [extracellular] + pmet_HMR_1068 [cytosol] → 12,13-epoxy-(6Z,9Z)-octadecadienoic acid [cytosol] + acetyl-CoA [cytosol] + AMP [cytosol] + H2O2 [cytosol] + NADH [cytosol] + PPi [cytosol]

4540. (No18) (HMR_1068No18)
   4.62963e-05 prot_Q6P1M0 [extracellular] + pmet_HMR_1068 [cytosol] → 12,13-epoxy-(6Z,9Z)-octadecadienoic acid [cytosol] + acetyl-CoA [cytosol] + AMP [cytosol] + H2O2 [cytosol] + NADH [cytosol] + PPi [cytosol]

4541. (No19) (HMR_1068No19)
   1.87688e-05 prot_P42765 [extracellular] + pmet_HMR_1068 [cytosol] → 12,13-epoxy-(6Z,9Z)-octadecadienoic acid [cytosol] + acetyl-CoA [cytosol] + AMP [cytosol] + H2O2 [cytosol] + NADH [cytosol] + PPi [cytosol]

4542. (No20) (HMR_1068No20)
   4.62963e-05 prot_Q4G176 [extracellular] + pmet_HMR_1068 [cytosol] → 12,13-epoxy-(6Z,9Z)-octadecadienoic acid [cytosol] + acetyl-CoA [cytosol] + AMP [cytosol] + H2O2 [cytosol] + NADH [cytosol] + PPi [cytosol]

4543. (No21) (HMR_1068No21)
   8.41751e-07 prot_Q86TX2 [extracellular] + pmet_HMR_1068 [cytosol] → 12,13-epoxy-(6Z,9Z)-octadecadienoic acid [cytosol] + acetyl-CoA [cytosol] + AMP [cytosol] + H2O2 [cytosol] + NADH [cytosol] + PPi [cytosol]

4544. (No22) (HMR_1068No22)
   4.56121e-06 prot_Q9UHK6 [extracellular] + pmet_HMR_1068 [cytosol] → 12,13-epoxy-(6Z,9Z)-octadecadienoic acid [cytosol] + acetyl-CoA [cytosol] + AMP [cytosol] + H2O2 [cytosol] + NADH [cytosol] + PPi [cytosol]

4545. (No1) (HMR_1070No1)
   1.87688e-05 prot_P09110 [extracellular] + pmet_HMR_1070 [cytosol] → 8,9-epoxy-(5Z)-tetradecenoic acid [cytosol] + acetyl-CoA [cytosol] + AMP [cytosol] + H2O2 [cytosol] + NADH [cytosol] + PPi [cytosol]

4546. (No2) (HMR_1070No2)
   1.52877e-07 prot_Q99714 [extracellular] + pmet_HMR_1070 [cytosol] → 8,9-epoxy-(5Z)-tetradecenoic acid [cytosol] + acetyl-CoA [cytosol] + AMP [cytosol] + H2O2 [cytosol] + NADH [cytosol] + PPi [cytosol]

4547. (No3) (HMR_1070No3)
   2.38368e-06 prot_P40939 [extracellular] + pmet_HMR_1070 [cytosol] → 8,9-epoxy-(5Z)-tetradecenoic acid [cytosol] + acetyl-CoA [cytosol] + AMP [cytosol] + H2O2 [cytosol] + NADH [cytosol] + PPi [cytosol]

4548. (No4) (HMR_1070No4)
   12.8601 prot_O15254 [extracellular] + pmet_HMR_1070 [cytosol] → 8,9-epoxy-(5Z)-tetradecenoic acid [cytosol] + acetyl-CoA [cytosol] + AMP [cytosol] + H2O2 [cytosol] + NADH [cytosol] + PPi [cytosol]

4549. (No5) (HMR_1070No5)
   8.41751e-07 prot_O00154 [extracellular] + pmet_HMR_1070 [cytosol] → 8,9-epoxy-(5Z)-tetradecenoic acid [cytosol] + acetyl-CoA [cytosol] + AMP [cytosol] + H2O2 [cytosol] + NADH [cytosol] + PPi [cytosol]

4550. (No6) (HMR_1070No6)
   1.59642e-07 prot_O14734 [extracellular] + pmet_HMR_1070 [cytosol] → 8,9-epoxy-(5Z)-tetradecenoic acid [cytosol] + acetyl-CoA [cytosol] + AMP [cytosol] + H2O2 [cytosol] + NADH [cytosol] + PPi [cytosol]

4551. (No7) (HMR_1070No7)
   8.41751e-07 prot_P49753 [extracellular] + pmet_HMR_1070 [cytosol] → 8,9-epoxy-(5Z)-tetradecenoic acid [cytosol] + acetyl-CoA [cytosol] + AMP [cytosol] + H2O2 [cytosol] + NADH [cytosol] + PPi [cytosol]

4552. (No8) (HMR_1070No8)
   4.90167e-08 prot_P30084 [extracellular] + pmet_HMR_1070 [cytosol] → 8,9-epoxy-(5Z)-tetradecenoic acid [cytosol] + acetyl-CoA [cytosol] + AMP [cytosol] + H2O2 [cytosol] + NADH [cytosol] + PPi [cytosol]

4553. (No9) (HMR_1070No9)
   4.62963e-05 prot_Q6PCB7 [extracellular] + pmet_HMR_1070 [cytosol] → 8,9-epoxy-(5Z)-tetradecenoic acid [cytosol] + acetyl-CoA [cytosol] + AMP [cytosol] + H2O2 [cytosol] + NADH [cytosol] + PPi [cytosol]

4554. (No10) (HMR_1070No10)
   1.41723e-06 prot_P51659 [extracellular] + pmet_HMR_1070 [cytosol] → 8,9-epoxy-(5Z)-tetradecenoic acid [cytosol] + acetyl-CoA [cytosol] + AMP [cytosol] + H2O2 [cytosol] + NADH [cytosol] + PPi [cytosol]

4555. (No11) (HMR_1070No11)
   1.87688e-05 prot_P55084 [extracellular] + pmet_HMR_1070 [cytosol] → 8,9-epoxy-(5Z)-tetradecenoic acid [cytosol] + acetyl-CoA [cytosol] + AMP [cytosol] + H2O2 [cytosol] + NADH [cytosol] + PPi [cytosol]

4556. (No12) (HMR_1070No12)
   1.52877e-07 prot_Q16836 [extracellular] + pmet_HMR_1070 [cytosol] → 8,9-epoxy-(5Z)-tetradecenoic acid [cytosol] + acetyl-CoA [cytosol] + AMP [cytosol] + H2O2 [cytosol] + NADH [cytosol] + PPi [cytosol]

4557. (No13) (HMR_1070No13)
   0.00957854 prot_O14975 [extracellular] + pmet_HMR_1070 [cytosol] → 8,9-epoxy-(5Z)-tetradecenoic acid [cytosol] + acetyl-CoA [cytosol] + AMP [cytosol] + H2O2 [cytosol] + NADH [cytosol] + PPi [cytosol]

4558. (No14) (HMR_1070No14)
   4.62963e-05 prot_Q5K4L6 [extracellular] + pmet_HMR_1070 [cytosol] → 8,9-epoxy-(5Z)-tetradecenoic acid [cytosol] + acetyl-CoA [cytosol] + AMP [cytosol] + H2O2 [cytosol] + NADH [cytosol] + PPi [cytosol]

4559. (No15) (HMR_1070No15)
   4.62963e-05 prot_Q4L235 [extracellular] + pmet_HMR_1070 [cytosol] → 8,9-epoxy-(5Z)-tetradecenoic acid [cytosol] + acetyl-CoA [cytosol] + AMP [cytosol] + H2O2 [cytosol] + NADH [cytosol] + PPi [cytosol]

4560. (No16) (HMR_1070No16)
   12.8601 prot_Q15067 [extracellular] + pmet_HMR_1070 [cytosol] → 8,9-epoxy-(5Z)-tetradecenoic acid [cytosol] + acetyl-CoA [cytosol] + AMP [cytosol] + H2O2 [cytosol] + NADH [cytosol] + PPi [cytosol]

4561. (No17) (HMR_1070No17)
   4.62963e-05 prot_Q96CM8 [extracellular] + pmet_HMR_1070 [cytosol] → 8,9-epoxy-(5Z)-tetradecenoic acid [cytosol] + acetyl-CoA [cytosol] + AMP [cytosol] + H2O2 [cytosol] + NADH [cytosol] + PPi [cytosol]

4562. (No18) (HMR_1070No18)
   4.62963e-05 prot_Q6P1M0 [extracellular] + pmet_HMR_1070 [cytosol] → 8,9-epoxy-(5Z)-tetradecenoic acid [cytosol] + acetyl-CoA [cytosol] + AMP [cytosol] + H2O2 [cytosol] + NADH [cytosol] + PPi [cytosol]

4563. (No19) (HMR_1070No19)
   1.87688e-05 prot_P42765 [extracellular] + pmet_HMR_1070 [cytosol] → 8,9-epoxy-(5Z)-tetradecenoic acid [cytosol] + acetyl-CoA [cytosol] + AMP [cytosol] + H2O2 [cytosol] + NADH [cytosol] + PPi [cytosol]

4564. (No20) (HMR_1070No20)
   4.62963e-05 prot_Q4G176 [extracellular] + pmet_HMR_1070 [cytosol] → 8,9-epoxy-(5Z)-tetradecenoic acid [cytosol] + acetyl-CoA [cytosol] + AMP [cytosol] + H2O2 [cytosol] + NADH [cytosol] + PPi [cytosol]

4565. (No21) (HMR_1070No21)
   8.41751e-07 prot_Q86TX2 [extracellular] + pmet_HMR_1070 [cytosol] → 8,9-epoxy-(5Z)-tetradecenoic acid [cytosol] + acetyl-CoA [cytosol] + AMP [cytosol] + H2O2 [cytosol] + NADH [cytosol] + PPi [cytosol]

4566. (No22) (HMR_1070No22)
   4.56121e-06 prot_Q9UHK6 [extracellular] + pmet_HMR_1070 [cytosol] → 8,9-epoxy-(5Z)-tetradecenoic acid [cytosol] + acetyl-CoA [cytosol] + AMP [cytosol] + H2O2 [cytosol] + NADH [cytosol] + PPi [cytosol]

4567. (No1) (HMR_1071No1)
   0.000606502 prot_Q9HBI6 [extracellular] + pmet_HMR_1071 [cytosol] → 12,20-diHETE [cytosol] + H2O [cytosol] + NADP+ [cytosol]

4568. (No2) (HMR_1071No2)
   0.000606502 prot_P78329 [extracellular] + pmet_HMR_1071 [cytosol] → 12,20-diHETE [cytosol] + H2O [cytosol] + NADP+ [cytosol]

4569. (No3) (HMR_1071No3)
   9.10747e-06 prot_Q08477 [extracellular] + pmet_HMR_1071 [cytosol] → 12,20-diHETE [cytosol] + H2O [cytosol] + NADP+ [cytosol]

4570. (No1) (HMR_1072No1)
   0.000606502 prot_Q9HBI6 [extracellular] + pmet_HMR_1072 [endoplasmic reticulum] → 12,20-diHETE [endoplasmic reticulum] + H2O [endoplasmic reticulum] + NADP+ [endoplasmic reticulum]

4571. (No2) (HMR_1072No2)
   0.000606502 prot_P78329 [extracellular] + pmet_HMR_1072 [endoplasmic reticulum] → 12,20-diHETE [endoplasmic reticulum] + H2O [endoplasmic reticulum] + NADP+ [endoplasmic reticulum]

4572. (No3) (HMR_1072No3)
   9.10747e-06 prot_Q08477 [extracellular] + pmet_HMR_1072 [endoplasmic reticulum] → 12,20-diHETE [endoplasmic reticulum] + H2O [endoplasmic reticulum] + NADP+ [endoplasmic reticulum]

4573. (No1) (HMR_1074No1)
   pmet_HMR_1074 [cytosol] + 3.7037e-06 prot_Q14914 [extracellular] → 12-hetre [cytosol] + NAD+ [cytosol]

4574. (No2) (HMR_1074No2)
   4.78927e-05 prot_Q53GQ0 [extracellular] + pmet_HMR_1074 [cytosol] → 12-hetre [cytosol] + NAD+ [cytosol]

4575. (No1) (HMR_3015No1)
   8.41751e-07 prot_O00154 [extracellular] + pmet_HMR_3015 [peroxisome] → arachidonate [peroxisome] + CoA [peroxisome]

4576. (No2) (HMR_3015No2)
   8.41751e-07 prot_P49753 [extracellular] + pmet_HMR_3015 [peroxisome] → arachidonate [peroxisome] + CoA [peroxisome]

4577. (No3) (HMR_3015No3)
   2.442e-05 prot_P50897 [extracellular] + pmet_HMR_3015 [peroxisome] → arachidonate [peroxisome] + CoA [peroxisome]

4578. (No4) (HMR_3015No4)
   8.41751e-07 prot_Q86TX2 [extracellular] + pmet_HMR_3015 [peroxisome] → arachidonate [peroxisome] + CoA [peroxisome]

4579. (No5) (HMR_3015No5)
   1.59642e-07 prot_Q9UMR5 [extracellular] + pmet_HMR_3015 [peroxisome] → arachidonate [peroxisome] + CoA [peroxisome]

4580. (No1) (HMR_1080No1)
   0.000133547 prot_P09960 [extracellular] + pmet_HMR_1080 [cytosol] → leukotriene B4 [cytosol]

4581. (No2) (HMR_1080No2)
   pmet_HMR_1080 [cytosol] + 1.86428e-05 prot_Q9H4A4 [extracellular] → leukotriene B4 [cytosol]

4582. (No1) (HMR_1088No1)
   pmet_HMR_1088 [cytosol] + 9.4162e-06 prot_Q9H6R6 [extracellular] → acetyl-CoA [cytosol] + leukotriene E4 [cytosol]

4583. (No2) (HMR_1088No2)
   pmet_HMR_1088 [cytosol] + 9.4162e-06 prot_Q5VTY9 [extracellular] → acetyl-CoA [cytosol] + leukotriene E4 [cytosol]

4584. (No3) (HMR_1088No3)
   pmet_HMR_1088 [cytosol] + 0.000383894 prot_Q7L5N7 [extracellular] → acetyl-CoA [cytosol] + leukotriene E4 [cytosol]

4585. (No4) (HMR_1088No4)
   pmet_HMR_1088 [cytosol] + 9.4162e-06 prot_Q8WUY8 [extracellular] → acetyl-CoA [cytosol] + leukotriene E4 [cytosol]

4586. (No5) (HMR_1088No5)
   pmet_HMR_1088 [cytosol] + 6.49013e-05 prot_Q9Y371 [extracellular] → acetyl-CoA [cytosol] + leukotriene E4 [cytosol]

4587. (No6) (HMR_1088No6)
   pmet_HMR_1088 [cytosol] + 9.4162e-06 prot_Q9ULC8 [extracellular] → acetyl-CoA [cytosol] + leukotriene E4 [cytosol]

4588. (No7) (HMR_1088No7)
   pmet_HMR_1088 [cytosol] + 3.10945e-08 prot_Q9NST1 [extracellular] → acetyl-CoA [cytosol] + leukotriene E4 [cytosol]

4589. (No8) (HMR_1088No8)
   pmet_HMR_1088 [cytosol] + 9.25926e-05 prot_P41227 [extracellular] → acetyl-CoA [cytosol] + leukotriene E4 [cytosol]

4590. (No9) (HMR_1088No9)
   pmet_HMR_1088 [cytosol] + 9.4162e-06 prot_Q9H237 [extracellular] → acetyl-CoA [cytosol] + leukotriene E4 [cytosol]

4591. (No10) (HMR_1088No10)
   pmet_HMR_1088 [cytosol] + 9.4162e-06 prot_Q8NCC3 [extracellular] → acetyl-CoA [cytosol] + leukotriene E4 [cytosol]

4592. (No11) (HMR_1088No11)
   pmet_HMR_1088 [cytosol] + 9.4162e-06 prot_Q9UIJ5 [extracellular] → acetyl-CoA [cytosol] + leukotriene E4 [cytosol]

4593. (No12) (HMR_1088No12)
   pmet_HMR_1088 [cytosol] + 9.4162e-06 prot_O15498 [extracellular] → acetyl-CoA [cytosol] + leukotriene E4 [cytosol]

4594. (No13) (HMR_1088No13)
   pmet_HMR_1088 [cytosol] + 9.4162e-06 prot_Q9BTE0 [extracellular] → acetyl-CoA [cytosol] + leukotriene E4 [cytosol]

4595. (No14) (HMR_1088No14)
   pmet_HMR_1088 [cytosol] + 9.4162e-06 prot_Q86UY6 [extracellular] → acetyl-CoA [cytosol] + leukotriene E4 [cytosol]

4596. (No15) (HMR_1088No15)
   pmet_HMR_1088 [cytosol] + 0.000383894 prot_Q6P1A2 [extracellular] → acetyl-CoA [cytosol] + leukotriene E4 [cytosol]

4597. (No16) (HMR_1088No16)
   pmet_HMR_1088 [cytosol] + 0.00154321 prot_Q9GZZ1 [extracellular] → acetyl-CoA [cytosol] + leukotriene E4 [cytosol]

4598. (No17) (HMR_1088No17)
   pmet_HMR_1088 [cytosol] + 6.49013e-05 prot_Q9H7X0 [extracellular] → acetyl-CoA [cytosol] + leukotriene E4 [cytosol]

4599. (No18) (HMR_1088No18)
   pmet_HMR_1088 [cytosol] + 9.4162e-06 prot_Q92604 [extracellular] → acetyl-CoA [cytosol] + leukotriene E4 [cytosol]

4600. (No19) (HMR_1088No19)
   pmet_HMR_1088 [cytosol] + 9.4162e-06 prot_Q96N66 [extracellular] → acetyl-CoA [cytosol] + leukotriene E4 [cytosol]

4601. (No20) (HMR_1088No20)
   pmet_HMR_1088 [cytosol] + 9.4162e-06 prot_Q9H0A0 [extracellular] → acetyl-CoA [cytosol] + leukotriene E4 [cytosol]

4602. (No21) (HMR_1088No21)
   pmet_HMR_1088 [cytosol] + 9.4162e-06 prot_Q9NPG8 [extracellular] → acetyl-CoA [cytosol] + leukotriene E4 [cytosol]

4603. (No22) (HMR_1088No22)
   pmet_HMR_1088 [cytosol] + 9.4162e-06 prot_Q5FWF5 [extracellular] → acetyl-CoA [cytosol] + leukotriene E4 [cytosol]

4604. (No23) (HMR_1088No23)
   9.4162e-06 prot_Q9UHE5 [extracellular] + pmet_HMR_1088 [cytosol] → acetyl-CoA [cytosol] + leukotriene E4 [cytosol]

4605. (No24) (HMR_1088No24)
   9.4162e-06 prot_Q9Y234 [extracellular] + pmet_HMR_1088 [cytosol] → acetyl-CoA [cytosol] + leukotriene E4 [cytosol]

4606. (No25) (HMR_1088No25)
   pmet_HMR_1088 [cytosol] + 0.000383894 prot_Q8NF37 [extracellular] → acetyl-CoA [cytosol] + leukotriene E4 [cytosol]

4607. (No26) (HMR_1088No26)
   pmet_HMR_1088 [cytosol] + 9.4162e-06 prot_Q9NXF8 [extracellular] → acetyl-CoA [cytosol] + leukotriene E4 [cytosol]

4608. (No27) (HMR_1088No27)
   pmet_HMR_1088 [cytosol] + 9.4162e-06 prot_Q9C0B5 [extracellular] → acetyl-CoA [cytosol] + leukotriene E4 [cytosol]

4609. (No28) (HMR_1088No28)
   pmet_HMR_1088 [cytosol] + 9.4162e-06 prot_Q96GR4 [extracellular] → acetyl-CoA [cytosol] + leukotriene E4 [cytosol]

4610. (No29) (HMR_1088No29)
   pmet_HMR_1088 [cytosol] + 9.4162e-06 prot_Q9NYG2 [extracellular] → acetyl-CoA [cytosol] + leukotriene E4 [cytosol]

4611. (No30) (HMR_1088No30)
   pmet_HMR_1088 [cytosol] + 9.4162e-06 prot_Q969W1 [extracellular] → acetyl-CoA [cytosol] + leukotriene E4 [cytosol]

4612. (No31) (HMR_1088No31)
   pmet_HMR_1088 [cytosol] + 9.4162e-06 prot_Q56NI9 [extracellular] → acetyl-CoA [cytosol] + leukotriene E4 [cytosol]

4613. (No32) (HMR_1088No32)
   pmet_HMR_1088 [cytosol] + 9.4162e-06 prot_Q6UWP7 [extracellular] → acetyl-CoA [cytosol] + leukotriene E4 [cytosol]

4614. (No33) (HMR_1088No33)
   pmet_HMR_1088 [cytosol] + 0.00154321 prot_P61599 [extracellular] → acetyl-CoA [cytosol] + leukotriene E4 [cytosol]

4615. (No34) (HMR_1088No34)
   pmet_HMR_1088 [cytosol] + 9.4162e-06 prot_Q6UX98 [extracellular] → acetyl-CoA [cytosol] + leukotriene E4 [cytosol]

4616. (No35) (HMR_1088No35)
   pmet_HMR_1088 [cytosol] + 9.4162e-06 prot_Q8IZN3 [extracellular] → acetyl-CoA [cytosol] + leukotriene E4 [cytosol]

4617. (No36) (HMR_1088No36)
   pmet_HMR_1088 [cytosol] + 9.4162e-06 prot_Q8IVQ6 [extracellular] → acetyl-CoA [cytosol] + leukotriene E4 [cytosol]

4618. (No37) (HMR_1088No37)
   pmet_HMR_1088 [cytosol] + 0.000383894 prot_Q643R3 [extracellular] → acetyl-CoA [cytosol] + leukotriene E4 [cytosol]

4619. (No38) (HMR_1088No38)
   pmet_HMR_1088 [cytosol] + 9.4162e-06 prot_Q8IUH4 [extracellular] → acetyl-CoA [cytosol] + leukotriene E4 [cytosol]

4620. (No39) (HMR_1088No39)
   pmet_HMR_1088 [cytosol] + 9.4162e-06 prot_Q96T53 [extracellular] → acetyl-CoA [cytosol] + leukotriene E4 [cytosol]

4621. (No40) (HMR_1088No40)
   pmet_HMR_1088 [cytosol] + 9.4162e-06 prot_Q5W0Z9 [extracellular] → acetyl-CoA [cytosol] + leukotriene E4 [cytosol]

4622. (No41) (HMR_1088No41)
   pmet_HMR_1088 [cytosol] + 9.4162e-06 prot_Q8IYP9 [extracellular] → acetyl-CoA [cytosol] + leukotriene E4 [cytosol]

4623. (No42) (HMR_1088No42)
   pmet_HMR_1088 [cytosol] + 9.4162e-06 prot_Q8IUH5 [extracellular] → acetyl-CoA [cytosol] + leukotriene E4 [cytosol]

4624. (No43) (HMR_1088No43)
   pmet_HMR_1088 [cytosol] + 9.4162e-06 prot_Q9Y397 [extracellular] → acetyl-CoA [cytosol] + leukotriene E4 [cytosol]

4625. (No44) (HMR_1088No44)
   pmet_HMR_1088 [cytosol] + 9.4162e-06 prot_Q9H8X9 [extracellular] → acetyl-CoA [cytosol] + leukotriene E4 [cytosol]

4626. (No45) (HMR_1088No45)
   pmet_HMR_1088 [cytosol] + 9.4162e-06 prot_Q9NUE0 [extracellular] → acetyl-CoA [cytosol] + leukotriene E4 [cytosol]

4627. (No46) (HMR_1088No46)
   pmet_HMR_1088 [cytosol] + 9.4162e-06 prot_Q93015 [extracellular] → acetyl-CoA [cytosol] + leukotriene E4 [cytosol]

4628. (No1) (HMR_1091No1)
   9.4162e-06 prot_Q9H6R6 [extracellular] + pmet_HMR_1091 [nucleus] → acetyl-CoA [nucleus] + leukotriene E4 [nucleus]

4629. (No2) (HMR_1091No2)
   9.4162e-06 prot_Q5VTY9 [extracellular] + pmet_HMR_1091 [nucleus] → acetyl-CoA [nucleus] + leukotriene E4 [nucleus]

4630. (No3) (HMR_1091No3)
   0.000383894 prot_Q7L5N7 [extracellular] + pmet_HMR_1091 [nucleus] → acetyl-CoA [nucleus] + leukotriene E4 [nucleus]

4631. (No4) (HMR_1091No4)
   9.4162e-06 prot_Q8WUY8 [extracellular] + pmet_HMR_1091 [nucleus] → acetyl-CoA [nucleus] + leukotriene E4 [nucleus]

4632. (No5) (HMR_1091No5)
   6.49013e-05 prot_Q9Y371 [extracellular] + pmet_HMR_1091 [nucleus] → acetyl-CoA [nucleus] + leukotriene E4 [nucleus]

4633. (No6) (HMR_1091No6)
   9.4162e-06 prot_Q9ULC8 [extracellular] + pmet_HMR_1091 [nucleus] → acetyl-CoA [nucleus] + leukotriene E4 [nucleus]